A KEGG organism pathway
Organism: Cellulomonas iranensis (Prokaryotes > Bacteria > Actinomycetota > Cellulomonas) (part 4 of 6)
Genes are placed on KEGG's reference pathway by orthology. The organism may not use every step.

[Further reactions]
Ultra-long-chain mono-unsaturated trans-2-enoyl-[acyl-carrier protein] <=> Ultra-long-chain mono-unsaturated acyl-[acyl-carrier protein]. Ultra-long-chain mono-unsaturated acyl-[acyl-carrier protein] + NAD+ <=> Ultra-long-chain mono-unsaturated trans-2-enoyl-[acyl-carrier protein] + NADH + H+ (R13269, EC 1.3.1.118). Catalysed by meromycolic acid enoyl-[acyl-carrier protein] reductase: fabI.
Ultra-long-chain di-unsaturated trans-2-enoyl-[acyl-carrier protein] <=> Ultra-long-chain di-unsaturated acyl-[acyl-carrier protein]. Ultra-long-chain di-unsaturated acyl-[acyl-carrier protein] + NAD+ <=> Ultra-long-chain di-unsaturated trans-2-enoyl-[acyl-carrier protein] + NADH + H+ (R13273, EC 1.3.1.118). Catalysed by meromycolic acid enoyl-[acyl-carrier protein] reductase: fabI.
Catechol <=> 2-Hydroxymuconate semialdehyde. Catechol + Oxygen <=> 2-Hydroxymuconate semialdehyde (R00816, EC 1.13.11.2). Catalysed by catechol 2,3-dioxygenase: LFM56_01700.
Acetaldehyde <=> Acetyl-CoA. Acetaldehyde + CoA + NAD+ <=> Acetyl-CoA + NADH + H+ (R00228, EC 1.2.1.10). Catalysed by acetaldehyde dehydrogenase / alcohol dehydrogenase: adhE (LFM56_13130).
4-Methylcatechol <=> 2-Hydroxy-5-methyl-cis,cis-muconic semialdehyde. 4-Methylcatechol + Oxygen <=> 2-Hydroxy-5-methyl-cis,cis-muconic semialdehyde (R05295, EC 1.13.11.2). Catalysed by catechol 2,3-dioxygenase: LFM56_01700.
OPC8-CoA <=> trans-2-Enoyl-OPC8-CoA. OPC8-CoA + FAD <=> trans-2-Enoyl-OPC8-CoA + FADH2 (R07888, EC 1.3.3.6). Catalysed by acyl-CoA oxidase: LFM56_03410.
3-Oxo-OPC8-CoA <=> OPC6-CoA. OPC6-CoA + Acetyl-CoA <=> CoA + 3-Oxo-OPC8-CoA (R07891, EC 2.3.1.16). Catalysed by acetyl-CoA acyltransferase: LFM56_09685.
OPC6-CoA <=> trans-2-Enoyl-OPC6-CoA. OPC6-CoA + FAD <=> trans-2-Enoyl-OPC6-CoA + FADH2 (R07892, EC 1.3.3.6). Catalysed by acyl-CoA oxidase: LFM56_03410.
3-Oxo-OPC6-CoA <=> OPC4-CoA. OPC4-CoA + Acetyl-CoA <=> CoA + 3-Oxo-OPC6-CoA (R07895, EC 2.3.1.16). Catalysed by acetyl-CoA acyltransferase: LFM56_09685.
OPC4-CoA <=> trans-2-Enoyl-OPC4-CoA. OPC4-CoA + FAD <=> trans-2-Enoyl-OPC4-CoA + FADH2 (R07896, EC 1.3.3.6). Catalysed by acyl-CoA oxidase: LFM56_03410.
3-Oxo-OPC4-CoA <=> (+)-7-Isojasmonic acid CoA. (+)-7-Isojasmonic acid CoA + Acetyl-CoA <=> CoA + 3-Oxo-OPC4-CoA (R07899, EC 2.3.1.16). Catalysed by acetyl-CoA acyltransferase: LFM56_09685.
2-Oxoglutarate <=> L-Glutamate. L-Glutamate + NADP+ + H2O <=> 2-Oxoglutarate + Ammonia + NADPH + H+ (R00248, EC 1.4.1.13, 1.4.1.3, 1.4.1.4). Catalysed by glutamate dehydrogenase (NAD(P)+): LFM56_06035; glutamate dehydrogenase (NADP+): gdhA (LFM56_03600); glutamate synthase (NADPH) large chain: gltB (LFM56_08125); glutamate synthase (NADPH) small chain: LFM56_05865, LFM56_08130.
D-Erythrose 4-phosphate + Glycerone phosphate <=> Sedoheptulose 1,7-bisphosphate. Sedoheptulose 1,7-bisphosphate <=> Glycerone phosphate + D-Erythrose 4-phosphate (R01829, EC 4.1.2.13). Catalysed by fructose-bisphosphate aldolase, class II: fbaA.
5'-Methylthioadenosine <=> 5-Methylthio-D-ribose. 5'-Methylthioadenosine + H2O <=> Adenine + 5-Methylthio-D-ribose (R01401, EC 3.2.2.9). Catalysed by adenosylhomocysteine nucleosidase: mtnN.
5'-Methylthioadenosine <=> S-Methyl-5-thio-D-ribose 1-phosphate. 5'-Methylthioadenosine + Orthophosphate <=> Adenine + S-Methyl-5-thio-D-ribose 1-phosphate (R01402, EC 2.4.2.28). Catalysed by purine-nucleoside/S-methyl-5'-thioadenosine phosphorylase / adenosine deaminase: LFM56_10320.
Geranylgeranyl diphosphate <=> Prephytoene diphosphate. 2 Geranylgeranyl diphosphate <=> Diphosphate + Prephytoene diphosphate (R02065, EC 2.5.1.32). Catalysed by 15-cis-phytoene synthase: LFM56_03695.
Prephytoene diphosphate <=> 15-cis-Phytoene. Prephytoene diphosphate <=> Diphosphate + 15-cis-Phytoene (R04218, EC 2.5.1.32). Catalysed by 15-cis-phytoene synthase: LFM56_03695.
Dolichyl phosphate D-mannose + [Protein]-L-serine <=> (Man)1 (Ser/Thr)1. Dolichyl phosphate D-mannose + [Protein]-L-serine <=> Dolichyl phosphate + G13027 (R07620, EC 2.4.1.109). Catalysed by dolichyl-phosphate-mannose-protein mannosyltransferase: LFM56_14085.
5-Oxopentanoate <=> Glutarate. 5-Oxopentanoate + NAD+ + H2O <=> Glutarate + NADH + H+ (R02401, EC 1.2.1.20). Catalysed by succinate-semialdehyde dehydrogenase / glutarate-semialdehyde dehydrogenase: LFM56_05150, LFM56_10660.
L-2-Aminoadipate <=> 2-Oxoadipate. L-2-Aminoadipate + 2-Oxoglutarate <=> 2-Oxoadipate + L-Glutamate (R01939, EC 2.6.1.39). Catalysed by 2-aminoadipate transaminase: LFM56_00055.
D-Glycerate <=> 2-Phospho-D-glycerate. D-Glycerate + ATP <=> 2-Phospho-D-glycerate + ADP (R08572, EC 2.7.1.165). Catalysed by glycerate 2-kinase: LFM56_07545.
2-Phosphoglycolate <=> Glycolate. 2-Phosphoglycolate + H2O <=> Glycolate + Orthophosphate (R01334, EC 3.1.3.18). Catalysed by phosphoglycolate phosphatase: LFM56_11000, LFM56_11005.
Glyoxylate + L-Glutamate <=> 2-Oxoglutarate + Glycine. Glycine + 2-Oxoglutarate <=> Glyoxylate + L-Glutamate (R00372, EC 2.6.1.-). Catalysed by 2-aminoadipate transaminase: LFM56_00055.
Glyoxylate <=> Glycine. L-Alanine + Glyoxylate <=> Pyruvate + Glycine (R00369, EC 2.6.1.-). Catalysed by 2-aminoadipate transaminase: LFM56_00055.
Malonyl-[acp] methyl ester <=> 3-Ketoglutaryl-[acp] methyl ester. Malonyl-[acp] methyl ester + Malonyl-[acyl-carrier protein] <=> 3-Ketoglutaryl-[acp] methyl ester + CO2 + Acyl-carrier protein (R10115, EC 2.3.1.179). Catalysed by 3-oxoacyl-[acyl-carrier-protein] synthase II: LFM56_07265.
3-Ketoglutaryl-[acp] methyl ester <=> 3-Hydroxyglutaryl-[acp] methyl ester. 3-Ketoglutaryl-[acp] methyl ester + NADPH + H+ <=> 3-Hydroxyglutaryl-[acp] methyl ester + NADP+ (R10116, EC 1.1.1.100). Catalysed by 3-oxoacyl-[acyl-carrier protein] reductase: LFM56_03395, LFM56_16850.
Glutaryl-[acp] methyl ester <=> 3-Ketopimeloyl-[acp] methyl ester. Glutaryl-[acp] methyl ester + Malonyl-[acyl-carrier protein] <=> 3-Ketopimeloyl-[acp] methyl ester + CO2 + Acyl-carrier protein (R10119, EC 2.3.1.179). Catalysed by 3-oxoacyl-[acyl-carrier-protein] synthase II: LFM56_07265.
3-Ketopimeloyl-[acp] methyl ester <=> 3-Hydroxypimeloyl-[acp] methyl ester. 3-Ketopimeloyl-[acp] methyl ester + NADPH + H+ <=> 3-Hydroxypimeloyl-[acp] methyl ester + NADP+ (R10120, EC 1.1.1.100). Catalysed by 3-oxoacyl-[acyl-carrier protein] reductase: LFM56_03395, LFM56_16850.
alpha-D-Sedoheptulopyranose 7-phosphate <=> 2-epi-5-epi-Valiolone. alpha-D-Sedoheptulopyranose 7-phosphate <=> 2-epi-5-epi-Valiolone + Orthophosphate (R10937, EC 4.2.3.152). Catalysed by 2-epi-5-epi-valiolone synthase: LFM56_12025.
4-Amino-5-hydroxymethyl-2-methylpyrimidine diphosphate + 2-(2-Carboxy-4-methylthiazol-5-yl)ethyl phosphate <=> Thiamin monophosphate. 4-Amino-5-hydroxymethyl-2-methylpyrimidine diphosphate + 2-(2-Carboxy-4-methylthiazol-5-yl)ethyl phosphate <=> Thiamin monophosphate + Diphosphate + CO2 (R10712, EC 2.5.1.3). Catalysed by thiamine-phosphate pyrophosphorylase: LFM56_10145; hydroxymethylpyrimidine kinase / phosphomethylpyrimidine kinase / thiamine-phosphate diphosphorylase: thiD.
Thiamin monophosphate <=> Thiamin diphosphate. ATP + Thiamin monophosphate <=> ADP + Thiamin diphosphate (R00617, EC 2.7.4.16). Catalysed by thiamine-monophosphate kinase: LFM56_06550.
2-Methoxy-6-all-trans-polyprenyl-1,4-benzoquinol <=> 5-Methoxy-2-methyl-3-(all-trans-polyprenyl)benzene-1,4-diol. S-Adenosyl-L-methionine + 2-Methoxy-6-all-trans-polyprenyl-1,4-benzoquinol <=> S-Adenosyl-L-homocysteine + 5-Methoxy-2-methyl-3-(all-trans-polyprenyl)benzene-1,4-diol (R09737, EC 2.1.1.201). Catalysed by demethylmenaquinone methyltransferase / 2-methoxy-6-polyprenyl-1,4-benzoquinol methylase: LFM56_04420.
UDP-glucose <=> UDP-glucuronate. UDP-glucose + H2O + 2 NAD+ <=> UDP-glucuronate + 2 NADH + 2 H+ (R00286, EC 1.1.1.22). Catalysed by UDPglucose 6-dehydrogenase: LFM56_14485, LFM56_14640.
D-Xylulose <=> D-Xylulose 5-phosphate. ATP + D-Xylulose <=> ADP + D-Xylulose 5-phosphate (R01639, EC 2.7.1.17). Catalysed by xylulokinase: xylB (LFM56_01160), xylB (LFM56_15250).
N1-(5-Phospho-alpha-D-ribosyl)-5,6-dimethylbenzimidazole <=> alpha-Ribazole. N1-(5-Phospho-alpha-D-ribosyl)-5,6-dimethylbenzimidazole + H2O <=> alpha-Ribazole + Orthophosphate (R04594, EC 3.1.3.73). Catalysed by ribonuclease H / adenosylcobalamin/alpha-ribazole phosphatase: LFM56_07330.
trans-Cinnamate <=> cis-3-(3-Carboxyethenyl)-3,5-cyclohexadiene-1,2-diol. trans-Cinnamate + Oxygen + NADH + H+ <=> cis-3-(3-Carboxyethenyl)-3,5-cyclohexadiene-1,2-diol + NAD+ (R06783, EC 1.14.12.19). Catalysed by 3-phenylpropionate/trans-cinnamate dioxygenase ferredoxin component: LFM56_09955.
3-Oxoadipyl-CoA <=> Succinyl-CoA. Succinyl-CoA + Acetyl-CoA <=> CoA + 3-Oxoadipyl-CoA (R00829, EC 2.3.1.16). Catalysed by acetyl-CoA acyltransferase: LFM56_09685.
(Z)-But-2-ene-1,2,3-tricarboxylate <=> (2S,3R)-3-Hydroxybutane-1,2,3-tricarboxylate. (2S,3R)-3-Hydroxybutane-1,2,3-tricarboxylate <=> (Z)-But-2-ene-1,2,3-tricarboxylate + H2O (R04425, EC 4.2.1.99). Catalysed by aconitate hydratase A / 2-methylisocitrate dehydratase: acnA.
L-Leucine <=> 4-Methyl-2-oxopentanoate. L-Leucine + 2-Oxoglutarate <=> 4-Methyl-2-oxopentanoate + L-Glutamate (R01090, EC 2.6.1.42). Catalysed by branched-chain amino acid aminotransferase: LFM56_09350, LFM56_12390.
4-Methyl-2-oxopentanoate + Thiamin diphosphate <=> 3-Methyl-1-hydroxybutyl-ThPP + CO2 (R07601, EC 1.2.4.4). Catalysed by 2-oxoisovalerate dehydrogenase E1 component subunit alpha: pdhA (LFM56_00950); 2-oxoisovalerate dehydrogenase E1 component subunit beta: LFM56_00955.
3-Methyl-1-hydroxybutyl-ThPP + Enzyme N6-(lipoyl)lysine <=> [Dihydrolipoyllysine-residue (2-methylpropanoyl)transferase] S-(3-methylbutanoyl)dihydrolipoyllysine + Thiamin diphosphate (R07602, EC 1.2.4.4). Catalysed by 2-oxoisovalerate dehydrogenase E1 component subunit alpha: pdhA; 2-oxoisovalerate dehydrogenase E1 component subunit beta: LFM56_00955.
[Dihydrolipoyllysine-residue (2-methylpropanoyl)transferase] S-(3-methylbutanoyl)dihydrolipoyllysine <=> 3-Methylbutanoyl-CoA + Enzyme N6-(dihydrolipoyl)lysine. 3-Methylbutanoyl-CoA + Enzyme N6-(dihydrolipoyl)lysine <=> CoA + [Dihydrolipoyllysine-residue (2-methylpropanoyl)transferase] S-(3-methylbutanoyl)dihydrolipoyllysine (R04097, EC 2.3.1.168). Catalysed by 2-oxoisovalerate dehydrogenase E2 component (dihydrolipoyl transacylase): LFM56_00960.
L-Galactose <=> L-Galactono-1,4-lactone. L-Galactose + NAD+ <=> L-Galactono-1,4-lactone + NADH + H+ (R07675, EC 1.1.1.122). Catalysed by D-threo-aldose 1-dehydrogenase: LFM56_00690.
Oxaloacetate <=> L-Aspartate. L-Aspartate + 2-Oxoglutarate <=> Oxaloacetate + L-Glutamate (R00355, EC 2.6.1.1). Catalysed by aspartate aminotransferase: LFM56_04625.
Pyruvate <=> L-Alanine. L-Alanine + 2-Oxoglutarate <=> Pyruvate + L-Glutamate (R00258, EC 2.6.1.2). Catalysed by alanine-synthesizing transaminase: LFM56_14775.
5,10-Methylenetetrahydromethanopterin <=> 5-Methyl-5,6,7,8-tetrahydromethanopterin. 5,10-Methylenetetrahydromethanopterin + Reduced coenzyme F420 <=> 5-Methyl-5,6,7,8-tetrahydromethanopterin + Coenzyme F420 (R04464, EC 1.5.98.2). Catalysed by 5,10-methylenetetrahydromethanopterin reductase: LFM56_01045.
(6Z,9Z,12Z,15Z,18Z,21Z)-Tetracosahexaenoyl-CoA => (2E,6Z,9Z,12Z,15Z,18Z,21Z)-Tetracosaheptaenoyl-CoA. (6Z,9Z,12Z,15Z,18Z,21Z)-Tetracosahexaenoyl-CoA + Oxygen <=> (2E,6Z,9Z,12Z,15Z,18Z,21Z)-Tetracosaheptaenoyl-CoA + Hydrogen peroxide (R07934, EC 1.3.3.6). Catalysed by acyl-CoA oxidase: LFM56_03410.
(6Z,9Z,12Z,15Z,18Z)-Tetracosapentaenoyl-CoA => (2E,6Z,9Z,12Z,15Z,18Z)-Tetracosahexaenoyl-CoA. (6Z,9Z,12Z,15Z,18Z)-Tetracosapentaenoyl-CoA + Oxygen <=> (2E,6Z,9Z,12Z,15Z,18Z)-Tetracosahexaenoyl-CoA + Hydrogen peroxide (R07950, EC 1.3.3.6). Catalysed by acyl-CoA oxidase: LFM56_03410.
Anthraniloyl-CoA <=> 2-Methylquinolin-4-ol. Anthraniloyl-CoA + 2 Malonyl-CoA <=> 2-Methylquinolin-4-ol + 3 CO2 + 3 CoA (R12049, EC 2.3.1.-). Catalysed by acyl carrier protein: LFM56_07270.
2-epi-5-epi-Valiolone <=> 5-epi-Valiolone (R11079, EC 5.1.3.33). Catalysed by 2-epi-5-epi-valiolone epimerase: LFM56_12045.
Indoleglycerol phosphate <=> Indole. Indoleglycerol phosphate <=> Indole + D-Glyceraldehyde 3-phosphate (R02340, EC 4.2.1.20). Catalysed by tryptophan synthase alpha chain: trpA; tryptophan synthase beta chain: trpB; tryptophan synthase beta chain: LFM56_10155.
Acetate <=> Acetyl-CoA. ATP + Acetate + CoA <=> AMP + Diphosphate + Acetyl-CoA (R00235, EC 6.2.1.1). Catalysed by acetyl-CoA synthetase: acs (LFM56_04045), acs (LFM56_11265).
5,10-Methylenetetrahydrofolate <=> 5-Methyltetrahydrofolate. 5-Methyltetrahydrofolate + NAD+ <=> 5,10-Methylenetetrahydrofolate + NADH + H+ (R07168, EC 1.5.1.54). Catalysed by methylenetetrahydrofolate reductase (NADH): LFM56_17680.
2-Oxo-3-hydroxy-4-phosphobutanoate <=> O-Phospho-4-hydroxy-L-threonine. O-Phospho-4-hydroxy-L-threonine + 2-Oxoglutarate <=> 2-Oxo-3-hydroxy-4-phosphobutanoate + L-Glutamate (R05085, EC 2.6.1.52). Catalysed by phosphoserine aminotransferase: serC.
Pyridoxine phosphate <=> Pyridoxal phosphate. Pyridoxine phosphate + Oxygen <=> Hydrogen peroxide + Pyridoxal phosphate (R00278, EC 1.4.3.5). Catalysed by pyridoxamine 5'-phosphate oxidase: LFM56_12255.
Thiamin monophosphate <=> Thiamine. Thiamin monophosphate + H2O <=> Thiamine + Orthophosphate (R02135, EC 3.1.3.100). Catalysed by ribosome biogenesis GTPase / thiamine phosphate phosphatase: rsgA (LFM56_03590), rsgA (LFM56_12195).
UDP-N-acetyl-alpha-D-glucosamine <=> UDP-2-acetamido-2,6-dideoxy-beta-L-arabino-hexos-4-ulose. UDP-N-acetyl-alpha-D-glucosamine <=> UDP-2-acetamido-2,6-dideoxy-beta-L-arabino-hexos-4-ulose + H2O (R09697, EC 4.2.1.115). Catalysed by UDP-N-acetylglucosamine 4,6-dehydratase: pseB (LFM56_06250).
L-Threonine <=> 2-Oxobutanoate. L-Threonine <=> 2-Oxobutanoate + Ammonia (R00996, EC 4.3.1.19). Catalysed by threonine dehydratase: ilvA.
(Gal)1 (GlcNAc)2 (S)1 <=> (Gal)1 (GlcNAc)1 (S)1. G13074 + H2O <=> G01391 + N-Acetyl-D-glucosamine (R07809, EC 3.2.1.52). Catalysed by hexosaminidase: LFM56_14090.
(Gal)1 (GlcNAc)2 (S)2 <=> (Gal)1 (GlcNAc)1 (S)1. G13073 + H2O <=> G01391 + N-Acetyl-D-glucosamine 6-sulfate (R07810, EC 3.2.1.52). Catalysed by hexosaminidase: LFM56_14090.
Very-long-chain acyl-CoA <=> Very-long-chain alpha-carboxyacyl-CoA. ATP + Very-long-chain acyl-CoA + HCO3- <=> ADP + Orthophosphate + Very-long-chain alpha-carboxyacyl-CoA (R13256, EC 6.4.1.-). Catalysed by acetyl-CoA/propionyl-CoA/long-chain acyl-CoA carboxylase, biotin carboxylase, biotin carboxyl carrier protein: LFM56_13210; propionyl-CoA/long-chain acyl-CoA carboxylase carboxyl transferase subunit: LFM56_13175.
(2R)-3-Sulfolactate <=> 3-Sulfopyruvate. (2R)-3-Sulfolactate + NAD+ <=> 3-Sulfopyruvate + NADH + H+ (R07136, EC 1.1.1.37). Catalysed by malate dehydrogenase: LFM56_05385, LFM56_17820.
L-Aspartate 4-semialdehyde <=> L-2,4-Diaminobutanoate. L-Glutamate + L-Aspartate 4-semialdehyde <=> 2-Oxoglutarate + L-2,4-Diaminobutanoate (R06977, EC 2.6.1.76). Catalysed by diaminobutyrate-2-oxoglutarate transaminase: ectB (LFM56_00295).
Propanoyl-CoA <=> Propenoyl-CoA. Propanoyl-CoA + Oxygen <=> Propenoyl-CoA + Hydrogen peroxide (R12356, EC 1.3.3.6). Catalysed by acyl-CoA oxidase: LFM56_03410.
O-Phospho-L-homoserine <=> L-Threonine. O-Phospho-L-homoserine + H2O <=> L-Threonine + Orthophosphate (R01466, EC 4.2.3.1). Catalysed by threonine synthase: thrC (LFM56_13005).
L-Ribulose 5-phosphate <=> D-Xylulose 5-phosphate (R05850, EC 5.1.3.4). Catalysed by L-ribulose-5-phosphate 4-epimerase: LFM56_04205.
D-Galacturonate <=> D-Tagaturonate (R01983, EC 5.3.1.12). Catalysed by glucuronate isomerase: uxaC.
(Z)-3-Ureidoacrylate peracid <=> (Z)-3-Peroxyaminoacrylate. (Z)-3-Ureidoacrylate peracid + H2O <=> (Z)-3-Peroxyaminoacrylate + Carbamate (R09947, EC 3.5.1.110). Catalysed by ureidoacrylate peracid hydrolase: LFM56_03115.
L-Glutamate + L-Cysteine <=> gamma-L-Glutamyl-L-cysteine. ATP + L-Glutamate + L-Cysteine <=> ADP + Orthophosphate + gamma-L-Glutamyl-L-cysteine (R00894, EC 6.3.2.2). Catalysed by glutamate---cysteine ligase / carboxylate-amine ligase: LFM56_05045, LFM56_07150.
Decaprenol phosphate + UDP-N-acetyl-D-glucosamine <=> GlcNAc-pyrophosphoryldecaprenol. UDP-N-acetyl-D-glucosamine + Decaprenol phosphate <=> UMP + GlcNAc-pyrophosphoryldecaprenol (R12075, EC 2.7.8.35). Catalysed by UDP-GlcNAc:undecaprenyl-phosphate/decaprenyl-phosphate GlcNAc-1-phosphate transferase: LFM56_12955.
GlcNAc-pyrophosphoryldecaprenol + dTDP-L-rhamnose <=> Rhamnosyl-N-acetyl-glucosaminyl-decaprenyl diphosphate. dTDP-L-rhamnose + GlcNAc-pyrophosphoryldecaprenol <=> dTDP + Rhamnosyl-N-acetyl-glucosaminyl-decaprenyl diphosphate (R12077, EC 2.4.1.289). Catalysed by N-acetylglucosaminyl-diphospho-decaprenol L-rhamnosyltransferase: LFM56_06340.
L-Serine + L-Homocysteine <=> L-Cystathionine. L-Serine + L-Homocysteine <=> L-Cystathionine + H2O (R01290, EC 4.2.1.22). Catalysed by cystathionine beta-synthase: LFM56_13715.
1D-myo-Inositol 3-phosphate <=> myo-Inositol. 1D-myo-Inositol 3-phosphate + H2O <=> myo-Inositol + Orthophosphate (R01187, EC 3.1.3.25). Catalysed by myo-inositol-1(or 4)-monophosphatase: LFM56_09820.
1-Acyl-sn-glycerol 3-phosphate <=> Phosphatidate. Phosphatidate + CoA <=> 1-Acyl-sn-glycerol 3-phosphate + Acyl-CoA (R02241, EC 2.3.1.51). Catalysed by 1-acyl-sn-glycerol-3-phosphate acyltransferase: LFM56_02155, LFM56_07640, LFM56_08430.
dTDP-4-oxo-6-deoxy-D-glucose <=> dTDP-4-amino-4,6-dideoxy-D-galactose. dTDP-4-amino-4,6-dideoxy-D-galactose + 2-Oxoglutarate <=> dTDP-4-oxo-6-deoxy-D-glucose + L-Glutamate (R04438, EC 2.6.1.59). Catalysed by dTDP-4-amino-4,6-dideoxygalactose transaminase: rffA (LFM56_06280).
Phosphatidate <=> CDP-diacylglycerol. CTP + Phosphatidate <=> Diphosphate + CDP-diacylglycerol (R01799, EC 2.7.7.41). Catalysed by phosphatidate cytidylyltransferase: LFM56_02150, LFM56_10800.
Fe-coproporphyrin III <=> Heme. Fe-coproporphyrin III + 2 S-Adenosyl-L-methionine <=> Heme + 2 CO2 + 2 5'-Deoxyadenosine + 2 L-Methionine (R12002, EC 1.3.98.6). Catalysed by AdoMet-dependent heme synthase: LFM56_14200.
L-Arogenate <=> L-Phenylalanine. L-Arogenate <=> L-Phenylalanine + H2O + CO2 (R00691, EC 4.2.1.51). Catalysed by prephenate dehydratase: pheA.
UDP-alpha-D-galactose <=> UDP-alpha-D-galactofuranose (R00505, EC 5.4.99.9). Catalysed by UDP-galactopyranose mutase: glf (LFM56_13115).
Hexadecanoic acid <=> Palmitoyl-CoA. ATP + Hexadecanoic acid + CoA <=> AMP + Palmitoyl-CoA + Diphosphate (R01280, EC 6.2.1.3). Catalysed by long-chain-fatty-acid---CoA ligase: LFM56_07625, LFM56_11155, LFM56_12275.
Ubiquinone + NADH + H+ => Ubiquinol + NAD+. Ubiquinone + NADH + H+ + 4 H+ <=> Ubiquinol + NAD+ + 4 H+ (R11945, EC 7.1.1.2). Catalysed by NADH-quinone oxidoreductase subunit A: LFM56_04430; NADH-quinone oxidoreductase subunit B: LFM56_04435; NADH-quinone oxidoreductase subunit C: LFM56_04440; NADH-quinone oxidoreductase subunit D: LFM56_04445; NADH-quinone oxidoreductase subunit E: nuoE (LFM56_04450); NADH-quinone oxidoreductase subunit F: nuoF (LFM56_04455); NADH-quinone oxidoreductase subunit G: LFM56_04460; NADH-quinone oxidoreductase subunit H: nuoH (LFM56_04465); NADH-quinone oxidoreductase subunit I: nuoI (LFM56_04470); NADH-quinone oxidoreductase subunit J: LFM56_04475; NADH-quinone oxidoreductase subunit K: nuoK (LFM56_04480); NADH-quinone oxidoreductase subunit L: nuoL (LFM56_04485); NADH-quinone oxidoreductase subunit M: LFM56_04490; NADH-quinone oxidoreductase subunit N: nuoN (LFM56_04495).
D-Ribose 5-phosphate <=> 5-Phospho-alpha-D-ribose 1-diphosphate. ATP + D-Ribose 5-phosphate <=> AMP + 5-Phospho-alpha-D-ribose 1-diphosphate (R01049, EC 2.7.6.1). Catalysed by ribose-phosphate pyrophosphokinase: LFM56_13955.
D-Ribose 5-phosphate + D-Glyceraldehyde 3-phosphate + L-Glutamine <=> Pyridoxal phosphate. D-Ribose 5-phosphate + D-Glyceraldehyde 3-phosphate + L-Glutamine <=> Pyridoxal phosphate + L-Glutamate + 3 H2O + Orthophosphate (R10089, EC 4.3.3.6). Catalysed by pyridoxal 5'-phosphate synthase pdxS subunit: pdxS (LFM56_09300); pyridoxal 5'-phosphate synthase pdxT subunit: pdxT (LFM56_09285).
2-Oxoadipate <=> Glutaryl-CoA. 2-Oxoadipate + CoA + NAD+ <=> Glutaryl-CoA + CO2 + NADH + H+ (R01933, EC 1.2.1.-). Catalysed by dihydrolipoyl dehydrogenase: lpdA.
Cadaverine <=> N-Hydroxycadaverine. Cadaverine + FADH2 + Oxygen <=> N-Hydroxycadaverine + FAD + H2O (R13598, EC 1.14.13.-). Catalysed by putrescine/cadaverine/1,3-diaminopropane N-hydroxylase: LFM56_17035.
Malonyl-[acyl-carrier protein] + Hexadecanoyl-[acp] <=> 3-Oxostearoyl-[acp]. Hexadecanoyl-[acp] + Malonyl-[acyl-carrier protein] <=> 3-Oxostearoyl-[acp] + Acyl-carrier protein + CO2 (R07762, EC 2.3.1.179). Catalysed by 3-oxoacyl-[acyl-carrier-protein] synthase II: LFM56_07265.
3-Oxostearoyl-[acp] <=> (3R)-3-Hydroxyoctadecanoyl-[acyl-carrier protein]. 3-Oxostearoyl-[acp] + NADPH + H+ <=> (3R)-3-Hydroxyoctadecanoyl-[acyl-carrier protein] + NADP+ (R07763, EC 1.1.1.100). Catalysed by 3-oxoacyl-[acyl-carrier protein] reductase: LFM56_03395, LFM56_16850.
Octanoic acid <=> [Lipoyl-carrier protein E2]-N6-octanoyl-L-lysine. ATP + Octanoic acid + Lipoyl-carrier protein E2 <=> [Lipoyl-carrier protein E2]-N6-octanoyl-L-lysine + AMP + Diphosphate (R12429, EC 6.3.1.20). Catalysed by lipoate---protein ligase: LFM56_12375.
CoA <=> Acyl-carrier protein. CoA + Apo-[acyl-carrier protein] <=> Adenosine 3',5'-bisphosphate + Acyl-carrier protein (R01625, EC 2.7.8.7). Catalysed by holo-[acyl-carrier protein] synthase: LFM56_04960.
Propanoyl-CoA <=> Propanoyl phosphate. Propanoyl-CoA + Orthophosphate <=> Propanoyl phosphate + CoA (R00921, EC 2.3.1.8). Catalysed by phosphate acetyltransferase: pta.
Propanoyl-CoA <=> 2-Methylacetoacetyl-CoA. Propanoyl-CoA + Acetyl-CoA <=> CoA + 2-Methylacetoacetyl-CoA (R00927, EC 2.3.1.16). Catalysed by acetyl-CoA acyltransferase: LFM56_09685.
Propanoyl-CoA <=> Enzyme N6-(S-propyldihydrolipoyl)lysine. Propanoyl-CoA + Enzyme N6-(dihydrolipoyl)lysine <=> CoA + Enzyme N6-(S-propyldihydrolipoyl)lysine (R10998, EC 2.3.1.168). Catalysed by 2-oxoisovalerate dehydrogenase E2 component (dihydrolipoyl transacylase): LFM56_00960.
L-Glutamate <=> L-Glutamine. L-Glutamine + H2O <=> L-Glutamate + Ammonia (R00256, EC 3.5.1.2, 6.3.5.5). Catalysed by glutaminase: glsA (LFM56_03200); carbamoyl-phosphate synthase large subunit: carB, LFM56_11855; carbamoyl-phosphate synthase small subunit: carA; phosphoribosylformylglycinamidine synthase subunit PurQ / glutaminase: purQ.
L-Glutamate <=> D-Glutamate (R00260, EC 5.1.1.3). Catalysed by glutamate racemase: murI (LFM56_11555).
2-Oxoglutarate <=> L-Glutamate. 2 L-Glutamate + NADP+ <=> L-Glutamine + 2-Oxoglutarate + NADPH + H+ (R00114, EC 1.4.1.13). Catalysed by glutamate synthase (NADPH) large chain: gltB; glutamate synthase (NADPH) small chain: LFM56_05865, LFM56_08130.
L-Glutamate <=> (S)-1-Pyrroline-5-carboxylate. (S)-1-Pyrroline-5-carboxylate + NAD+ + 2 H2O <=> L-Glutamate + NADH + H+ (R00707, EC 1.2.1.88). Catalysed by RHH-type transcriptional regulator, proline utilization regulon repressor / proline dehydrogenase / delta 1-pyrroline-5-carboxylate dehydrogenase: LFM56_05795.
2-Oxoglutarate <=> L-Glutamate. L-Glutamate + NAD+ + H2O <=> 2-Oxoglutarate + Ammonia + NADH + H+ (R00243, EC 1.4.1.3). Catalysed by glutamate dehydrogenase (NAD(P)+): LFM56_06035.
(4R)-4-Hydroxy-2-oxoglutarate <=> L-erythro-4-Hydroxyglutamate. L-erythro-4-Hydroxyglutamate + 2-Oxoglutarate <=> (4R)-4-Hydroxy-2-oxoglutarate + L-Glutamate (R05052, EC 2.6.1.1). Catalysed by aspartate aminotransferase: LFM56_04625.
L-erythro-4-Hydroxyglutamate <=> L-1-Pyrroline-3-hydroxy-5-carboxylate. L-1-Pyrroline-3-hydroxy-5-carboxylate + NAD+ + 2 H2O <=> L-erythro-4-Hydroxyglutamate + NADH + H+ (R04444, EC 1.2.1.88). Catalysed by RHH-type transcriptional regulator, proline utilization regulon repressor / proline dehydrogenase / delta 1-pyrroline-5-carboxylate dehydrogenase: LFM56_05795.
L-erythro-4-Hydroxyglutamate <=> L-1-Pyrroline-3-hydroxy-5-carboxylate. L-1-Pyrroline-3-hydroxy-5-carboxylate + NADP+ + 2 H2O <=> L-erythro-4-Hydroxyglutamate + NADPH + H+ (R04445, EC 1.2.1.88). Catalysed by RHH-type transcriptional regulator, proline utilization regulon repressor / proline dehydrogenase / delta 1-pyrroline-5-carboxylate dehydrogenase: LFM56_05795.
L-erythro-4-Hydroxyglutamate <=> L-4-Hydroxyglutamate semialdehyde. L-erythro-4-Hydroxyglutamate + NADH + H+ <=> L-4-Hydroxyglutamate semialdehyde + NAD+ + H2O (R05051, EC 1.2.1.88). Catalysed by RHH-type transcriptional regulator, proline utilization regulon repressor / proline dehydrogenase / delta 1-pyrroline-5-carboxylate dehydrogenase: LFM56_05795.
Pyridoxine <=> Pyridoxine phosphate. ATP + Pyridoxine <=> ADP + Pyridoxine phosphate (R01909, EC 2.7.1.35). Catalysed by pyridoxine kinase: thiD (LFM56_03420).
Glycine <=> L-Threonine. L-Threonine <=> Glycine + Acetaldehyde (R00751, EC 4.1.2.48). Catalysed by threonine aldolase: LFM56_08700.
L-Aspartate <=> D-Aspartate (R00491, EC 5.1.1.13). Catalysed by aspartate racemase: LFM56_09655.
Acetate <=> Acetyl adenylate. ATP + Acetate <=> Diphosphate + Acetyl adenylate (R00316, EC 6.2.1.1). Catalysed by acetyl-CoA synthetase: acs.
Acetyl adenylate <=> Acetyl-CoA. Acetyl adenylate + CoA <=> AMP + Acetyl-CoA (R00236, EC 6.2.1.1). Catalysed by acetyl-CoA synthetase: acs.
(S)-Lactate <=> Lactoyl-CoA. Lactoyl-CoA + Propanoate <=> (S)-Lactate + Propanoyl-CoA (R01449, EC 2.8.3.1). Catalysed by propionate CoA-transferase: LFM56_01860.
Pyruvate <=> Acetyl-CoA. Pyruvate + CoA + NAD+ <=> Acetyl-CoA + CO2 + NADH + H+ (R00209, EC 1.2.1.104). Catalysed by pyruvate dehydrogenase E1 component: aceE (LFM56_07295); dihydrolipoyl dehydrogenase: lpdA; pyruvate dehydrogenase E2 component (dihydrolipoyllysine-residue acetyltransferase): sucB (LFM56_07465).
Pyruvate <=> Acetyl-CoA. Acetyl-CoA + Formate <=> CoA + Pyruvate (R00212, EC 2.3.1.54). Catalysed by formate C-acetyltransferase: pflB (LFM56_09705).
Pyruvate <=> (S)-Lactate. (S)-Lactate + NAD+ <=> Pyruvate + NADH + H+ (R00703, EC 1.1.1.27). Catalysed by L-lactate dehydrogenase: LFM56_10485.
Pyruvate <=> L-Cysteine. L-Cysteine + H2O <=> Hydrogen sulfide + Pyruvate + Ammonia (R00782, EC 4.4.1.13). Catalysed by cysteine-S-conjugate beta-lyase: LFM56_17690.
L-Cystine <=> Thiocysteine. L-Cystine + H2O <=> Pyruvate + Ammonia + Thiocysteine (R02408, EC 4.4.1.13). Catalysed by cysteine-S-conjugate beta-lyase: LFM56_17690.
L-Cysteate <=> 3-Sulfopyruvate. L-Cysteate + 2-Oxoglutarate <=> 3-Sulfopyruvate + L-Glutamate (R02433, EC 2.6.1.1). Catalysed by aspartate aminotransferase: LFM56_04625.
D-Alanine <=> D-Alanyl-D-alanine. ATP + 2 D-Alanine <=> ADP + Orthophosphate + D-Alanyl-D-alanine (R01150, EC 6.3.2.4). Catalysed by D-alanine-D-alanine ligase: LFM56_00050, LFM56_06540, LFM56_15960.
Pyruvate <=> Mercaptopyruvate. Mercaptopyruvate + Thioredoxin <=> Hydrogen sulfide + Pyruvate + Thioredoxin disulfide (R03105, EC 2.8.1.2). Catalysed by thiosulfate/3-mercaptopyruvate sulfurtransferase: LFM56_05000.
Pyruvate <=> Acetate. Pyruvate + Ubiquinone + H2O <=> Acetate + Ubiquinol + CO2 (R03145, EC 1.2.5.1). Catalysed by pyruvate dehydrogenase (quinone): LFM56_01845.
3-Sulfinylpyruvate <=> 3-Sulfino-L-alanine. 3-Sulfino-L-alanine + 2-Oxoglutarate <=> 3-Sulfinylpyruvate + L-Glutamate (R02619, EC 2.6.1.1). Catalysed by aspartate aminotransferase: LFM56_04625.
L-Cysteine + [Enzyme]-cysteine <=> [Enzyme]-S-sulfanylcysteine. [Enzyme]-cysteine + L-Cysteine <=> [Enzyme]-S-sulfanylcysteine + L-Alanine (R07460, EC 2.8.1.7). Catalysed by cysteine desulfurase: LFM56_07555, LFM56_12695.
3-Sulfino-L-alanine <=> Hypotaurine. 3-Sulfino-L-alanine <=> Hypotaurine + CO2 (R02466, EC 4.1.1.15). Catalysed by glutamate decarboxylase: LFM56_03430.
Taurine <=> L-Cysteate. L-Cysteate <=> Taurine + CO2 (R01682, EC 4.1.1.15). Catalysed by glutamate decarboxylase: LFM56_03430.
Mercaptopyruvate <=> L-Cysteine. L-Cysteine + 2-Oxoglutarate <=> Mercaptopyruvate + Glutamate (R00896, EC 2.6.1.1). Catalysed by aspartate aminotransferase: LFM56_04625.
Phosphoenolpyruvate <=> Pyruvate. Nucleoside triphosphate + Pyruvate <=> NDP + Phosphoenolpyruvate (R02320, EC 2.7.1.40). Catalysed by pyruvate kinase: pyk.
Phosphoenolpyruvate <=> Enolpyruvoyl-2-diphospho-5'-guanosine. Phosphoenolpyruvate + GTP <=> Enolpyruvoyl-2-diphospho-5'-guanosine + Diphosphate (R12646, EC 2.7.7.105). Catalysed by 2-phospho-L-lactate/phosphoenolpyruvate guanylyltransferase: cofC.
Enolpyruvoyl-2-diphospho-5'-guanosine <=> Dehydro coenzyme F420-0. Enolpyruvoyl-2-diphospho-5'-guanosine + 7,8-Didemethyl-8-hydroxy-5-deazariboflavin <=> GMP + Dehydro coenzyme F420-0 (R12648, EC 2.7.8.28). Catalysed by LPPG:FO 2-phospho-L-lactate transferase: cofD.
Oxaloacetate <=> L-Aspartate. L-Aspartate + H2O + Oxygen <=> Oxaloacetate + Ammonia + Hydrogen peroxide (R00357, EC 1.4.3.16). Catalysed by L-aspartate oxidase: LFM56_15280.
2-Oxoglutarate <=> Succinyl-CoA. 2-Oxoglutarate + CoA + NAD+ <=> Succinyl-CoA + CO2 + NADH + H+ (R08549, EC 1.2.1.105). Catalysed by dihydrolipoyl dehydrogenase: lpdA; multifunctional 2-oxoglutarate metabolism enzyme: LFM56_12125.
D-Glutamate <=> D-Glutamine. D-Glutamine + H2O <=> D-Glutamate + Ammonia (R01579, EC 3.5.1.2). Catalysed by glutaminase: glsA; phosphoribosylformylglycinamidine synthase subunit PurQ / glutaminase: purQ.
2-Hydroxy-6-oxoocta-2,4,7-trienoate <=> 3-Vinylcatechol. 3-Vinylcatechol + Oxygen <=> 2-Hydroxy-6-oxoocta-2,4,7-trienoate (R05404, EC 1.13.11.2). Catalysed by catechol 2,3-dioxygenase: LFM56_01700.
(S)-3-Hydroxyisobutyrate <=> (S)-Methylmalonate semialdehyde. (S)-3-Hydroxyisobutyrate + NAD+ <=> (S)-Methylmalonate semialdehyde + NADH + H+ (R05066, EC 1.1.1.31). Catalysed by 3-hydroxyisobutyrate dehydrogenase: LFM56_17090.
2-Methylpropanoyl-CoA <=> [Dihydrolipoyllysine-residue (2-methylpropanoyl)transferase] S-(2-methylpropanoyl)dihydrolipoyllysine. 2-Methylpropanoyl-CoA + Enzyme N6-(dihydrolipoyl)lysine <=> CoA + [Dihydrolipoyllysine-residue (2-methylpropanoyl)transferase] S-(2-methylpropanoyl)dihydrolipoyllysine (R02662, EC 2.3.1.168). Catalysed by 2-oxoisovalerate dehydrogenase E2 component (dihydrolipoyl transacylase): LFM56_00960.
2-Phenylacetamide <=> Phenylacetic acid. 2-Phenylacetamide + H2O <=> Phenylacetic acid + Ammonia (R02540, EC 3.5.1.4). Catalysed by amidase: LFM56_00575, LFM56_02955.
Mandelonitrile <=> Prunasin. Prunasin + H2O <=> Mandelonitrile + D-Glucose (R02558, EC 3.2.1.21). Catalysed by beta-glucosidase: LFM56_02875, LFM56_03215, LFM56_12875, LFM56_13090, LFM56_13095, LFM56_13105; beta-glucosidase: LFM56_12840, LFM56_17355.

This pathway is Metabolic pathways - Cellulomonas iranensis.
KEGG pathway cira01100
